formaldehyde assimilation II (assimilatory RuMP Cycle) in an organism or community that the file does not name
Subsystem of MGYG000317366.gff (ParkinsonLab/ChickenGIT_modeling), a genome-scale metabolic model of an organism or community that the file does not name. It holds 20 reactions and 3 genes.

1. ATP:D-fructose-6-phosphate 1-phosphotransferase, EC 2.7.1.11
   ATP + D-fructose-6-phosphate -> H+ + ADP + D-fructose-1,6-bisphosphate  (cytosol)
   Genes: MGYG000317366_6_34761_33622

2. D-fructose-1,6-bisphosphate D-glyceraldehyde-3-phosphate-lyase (glycerone-phosphate-forming), EC 4.1.2.13, 4.1.2.7
   D-fructose-1,6-bisphosphate <-> Glycerone-phosphate + Glyceraldehyde3-phosphate  (cytosol)
   Genes: MGYG000317366_2_139637_138717

3. Sedoheptulose 1,7-bisphosphate D-glyceraldehyde-3-phosphate-lyase, EC 4.1.2.13, 4.1.2.7
   Sedoheptulose 1,7-bisphosphate <-> Glycerone-phosphate + D-Erythrose4-phosphate  (cytosol)
   Genes: MGYG000317366_2_139637_138717

4. D-Fructose 1-phosphate D-glyceraldehyde-3-phosphate-lyase, EC 4.1.2.13, 4.1.2.7
   D-fructose-1-phosphate <-> Glycerone-phosphate + D-Glyceraldehyde  (cytosol)
   Genes: MGYG000317366_2_139637_138717

5. beta-D-fructose-1,6-bisphosphate D-glyceraldehyde-3-phosphate-lyase (glycerone-phosphate-forming), EC 4.1.2.13, 4.1.2.7
   1,6-di-O-phosphonato-beta-D-fructofuranose <-> Glycerone-phosphate + Glyceraldehyde3-phosphate  (cytosol)
   Genes: MGYG000317366_2_139637_138717

6. CTP:D-fructose-6-phosphate 1-phosphotransferase, EC 2.7.1.11
   CTP + D-fructose-6-phosphate -> H+ + CDP + D-fructose-1,6-bisphosphate  (cytosol)
   Genes: MGYG000317366_6_34761_33622

7. UTP:D-fructose-6-phosphate 1-phosphotransferase, EC 2.7.1.11
   UTP + D-fructose-6-phosphate -> H+ + UDP + D-fructose-1,6-bisphosphate  (cytosol)
   Genes: MGYG000317366_6_34761_33622

8. ITP:D-fructose-6-phosphate 1-phosphotransferase, EC 2.7.1.11
   ITP + D-fructose-6-phosphate -> H+ + IDP + D-fructose-1,6-bisphosphate  (cytosol)
   Genes: MGYG000317366_6_34761_33622

9. ATP:Sedoheptulose 7-phosphate 1-phosphotransferase, EC 2.7.1.11
   ATP + Sedoheptulose7-phosphate -> H+ + ADP + Sedoheptulose 1,7-bisphosphate  (cytosol)
   Genes: MGYG000317366_6_34761_33622

10. CTP:Sedoheptulose 7-phosphate 1-phosphotransferase, EC 2.7.1.11
   CTP + Sedoheptulose7-phosphate -> H+ + CDP + Sedoheptulose 1,7-bisphosphate  (cytosol)
   Genes: MGYG000317366_6_34761_33622

11. UTP:Sedoheptulose 7-phosphate 1-phosphotransferase, EC 2.7.1.11
   UTP + Sedoheptulose7-phosphate -> H+ + UDP + Sedoheptulose 1,7-bisphosphate  (cytosol)
   Genes: MGYG000317366_6_34761_33622

12. ITP:Sedoheptulose 7-phosphate 1-phosphotransferase, EC 2.7.1.11
   ITP + Sedoheptulose7-phosphate -> H+ + IDP + Sedoheptulose 1,7-bisphosphate  (cytosol)
   Genes: MGYG000317366_6_34761_33622

13. ATP:D-tagatose-6-phosphate 1-phosphotransferase, EC 2.7.1.11
   ATP + D-Tagatose 6-phosphate -> H+ + ADP + D-Tagatose 1,6-biphosphate  (cytosol)
   Genes: MGYG000317366_3_75889_76806 or MGYG000317366_6_34761_33622

14. CTP:D-Tagatose 6-phosphate 1-phosphotransferase, EC 2.7.1.11
   CTP + D-Tagatose 6-phosphate -> H+ + CDP + D-Tagatose 1,6-biphosphate  (cytosol)
   Genes: MGYG000317366_6_34761_33622

15. UTP:D-Tagatose 6-phosphate 1-phosphotransferase, EC 2.7.1.11
   UTP + D-Tagatose 6-phosphate -> H+ + UDP + D-Tagatose 1,6-biphosphate  (cytosol)
   Genes: MGYG000317366_6_34761_33622

16. ITP:D-Tagatose 6-phosphate 1-phosphotransferase, EC 2.7.1.11
   ITP + D-Tagatose 6-phosphate -> H+ + IDP + D-Tagatose 1,6-biphosphate  (cytosol)
   Genes: MGYG000317366_6_34761_33622

17. CTP:D-fructose-6-phosphate 1-phosphotransferase, EC 2.7.1.11
   CTP + 6-O-phosphonato-beta-D-fructofuranose -> H+ + CDP + 1,6-di-O-phosphonato-beta-D-fructofuranose  (cytosol)
   Genes: MGYG000317366_6_34761_33622

18. UTP:D-fructose-6-phosphate 1-phosphotransferase, EC 2.7.1.11
   UTP + 6-O-phosphonato-beta-D-fructofuranose -> H+ + UDP + 1,6-di-O-phosphonato-beta-D-fructofuranose  (cytosol)
   Genes: MGYG000317366_6_34761_33622

19. ITP:D-fructose-6-phosphate 1-phosphotransferase, EC 2.7.1.11
   ITP + 6-O-phosphonato-beta-D-fructofuranose -> H+ + IDP + 1,6-di-O-phosphonato-beta-D-fructofuranose  (cytosol)
   Genes: MGYG000317366_6_34761_33622

20. ATP:D-fructose-6-phosphate 1-phosphotransferase, EC 2.7.1.11
   ATP + 6-O-phosphonato-beta-D-fructofuranose -> H+ + ADP + 1,6-di-O-phosphonato-beta-D-fructofuranose  (cytosol)
   Genes: MGYG000317366_6_34761_33622

Genes: MGYG000317366_6_34761_33622, MGYG000317366_2_139637_138717, MGYG000317366_3_75889_76806